Pathway: Microbial metabolism in diverse environments - Xanthomonas sp. CFBP 8445
KEGG pathway xab01120
Organism: Xanthomonas sp. CFBP 8445 (Prokaryotes > Bacteria > other Gammaproteobacteria > Xanthomonas)
The steps and any description are KEGG's general ones. This genome's genes are matched to them by orthology.
Only part of this genome's gene assignments is listed here.
Class: Pathway map

## Pentose phosphate pathway, oxidative phase, glucose-6P => ribulose-5P (module M00006, complete in this genome)
(1) beta-D-Glucose 6-phosphate <=> D-Glucono-1,5-lactone 6-phosphate. beta-D-Glucose 6-phosphate + NADP+ <=> D-Glucono-1,5-lactone 6-phosphate + NADPH + H+ (R02736, EC 1.1.1.363, 1.1.1.49). Catalysed by glucose-6-phosphate 1-dehydrogenase: zwf (NUG21_12225), zwf (NUG21_20125). Alternatively: beta-D-Glucose 6-phosphate + NAD+ <=> D-Glucono-1,5-lactone 6-phosphate + NADH + H+ (R10907, EC 1.1.1.363). Catalysed by glucose-6-phosphate 1-dehydrogenase: zwf.
(2) D-Glucono-1,5-lactone 6-phosphate <=> 6-Phospho-D-gluconate. D-Glucono-1,5-lactone 6-phosphate + H2O <=> 6-Phospho-D-gluconate (R02035, EC 3.1.1.31). Catalysed by 6-phosphogluconolactonase: pgl (NUG21_12235).
(3) 6-Phospho-D-gluconate <=> D-Ribulose 5-phosphate. 6-Phospho-D-gluconate + NADP+ <=> D-Ribulose 5-phosphate + CO2 + NADPH + H+ (R01528, EC 1.1.1.44). Catalysed by 6-phosphogluconate dehydrogenase: gnd (NUG21_04340). Alternatively: 6-Phospho-D-gluconate + NAD+ <=> D-Ribulose 5-phosphate + CO2 + NADH + H+ (R10221, EC 1.1.1.343). Catalysed by 6-phosphogluconate dehydrogenase: gnd.

## Methylcitrate cycle (module M00982, complete in this genome)
(1) Oxaloacetate + Propanoyl-CoA <=> 2-Methylcitrate. 2-Methylcitrate + CoA <=> Propanoyl-CoA + Oxaloacetate + H2O (R00931, EC 2.3.3.5). Catalysed by 2-methylcitrate synthase: prpC (NUG21_15335).
(2) 2-Methylcitrate <=> 2-Methyl-trans-aconitate. 2-Methylcitrate <=> 2-Methyl-trans-aconitate + H2O (R11263, EC 4.2.1.117). Catalysed by 2-methylcitrate dehydratase (2-methyl-trans-aconitate forming): acnD (NUG21_15330).
(3) 2-Methyl-trans-aconitate <=> (Z)-But-2-ene-1,2,3-tricarboxylate (R11264, EC 5.3.3.-). Catalysed by 2-methylaconitate isomerase: prpF (NUG21_15320).
(4) (Z)-But-2-ene-1,2,3-tricarboxylate <=> (2S,3R)-3-Hydroxybutane-1,2,3-tricarboxylate. (2S,3R)-3-Hydroxybutane-1,2,3-tricarboxylate <=> (Z)-But-2-ene-1,2,3-tricarboxylate + H2O (R04425, EC 4.2.1.99). Catalysed by aconitate hydratase 2 / 2-methylisocitrate dehydratase: acnB (NUG21_10890).
(5) (2S,3R)-3-Hydroxybutane-1,2,3-tricarboxylate <=> Succinate. (2S,3R)-3-Hydroxybutane-1,2,3-tricarboxylate <=> Pyruvate + Succinate (R00409, EC 4.1.3.30). Catalysed by isocitrate/methylisocitrate lyase: aceA (NUG21_01520); methylisocitrate lyase: prpB (NUG21_15345).
(6) Succinate <=> Fumarate. Quinone + Succinate <=> Hydroquinone + Fumarate (R02164, EC 1.3.5.1). Catalysed by succinate dehydrogenase flavoprotein subunit: sdhA (NUG21_12195); succinate dehydrogenase membrane anchor subunit: sdhD (NUG21_12200).
(7) Fumarate <=> (S)-Malate. Reaction R01082.
(8) (S)-Malate <=> Oxaloacetate. (S)-Malate + NAD+ <=> Oxaloacetate + NADH + H+ (R00342, EC 1.1.1.37). Catalysed by malate dehydrogenase: NUG21_15975.

## Pentose phosphate pathway, non-oxidative phase, fructose-6P => ribose-5P (module M00007, complete in this genome)
(1) D-Fructose 6-phosphate + D-Glyceraldehyde 3-phosphate <=> D-Erythrose 4-phosphate + D-Xylulose 5-phosphate (R01067, EC 2.2.1.1). Catalysed by transketolase: tkt (NUG21_05265).
(2) D-Erythrose 4-phosphate + D-Fructose 6-phosphate <=> Sedoheptulose 7-phosphate + D-Glyceraldehyde 3-phosphate. Sedoheptulose 7-phosphate + D-Glyceraldehyde 3-phosphate <=> D-Erythrose 4-phosphate + D-Fructose 6-phosphate (R08575, EC 2.2.1.2). Catalysed by transaldolase: tal (NUG21_16500).
(3) Sedoheptulose 7-phosphate + D-Glyceraldehyde 3-phosphate <=> D-Ribose 5-phosphate + D-Xylulose 5-phosphate (R01641, EC 2.2.1.1). Catalysed by transketolase: tkt.
(4) D-Xylulose 5-phosphate <=> D-Ribulose 5-phosphate. Reaction R01529.
(5) D-Ribulose 5-phosphate <=> D-Ribose 5-phosphate. D-Ribose 5-phosphate <=> D-Ribulose 5-phosphate (R01056, EC 5.3.1.6). Catalysed by ribose 5-phosphate isomerase A: rpiA (NUG21_05060); ribose 5-phosphate isomerase B: NUG21_00370.

## Assimilatory sulfate reduction, sulfate => H2S (module M00176, complete in this genome)
(1) Sulfate <=> Adenylyl sulfate. ATP + Sulfate <=> Diphosphate + Adenylyl sulfate (R00529, EC 2.7.7.4). Catalysed by bifunctional enzyme CysN/CysC: cysN (NUG21_05550); sulfate adenylyltransferase subunit 2: cysD (NUG21_05545).
(2) Adenylyl sulfate <=> 3'-Phosphoadenylyl sulfate. ATP + Adenylyl sulfate <=> ADP + 3'-Phosphoadenylyl sulfate (R00509, EC 2.7.1.25). Catalysed by bifunctional enzyme CysN/CysC: cysN.
(3) 3'-Phosphoadenylyl sulfate <=> Sulfite. Reaction R02021.
(4) Sulfite <=> Hydrogen sulfide. Hydrogen sulfide + 3 NADP+ + 3 H2O <=> Sulfite + 3 NADPH + 3 H+ (R00858, EC 1.8.1.2). Catalysed by sulfite reductase (NADPH) hemoprotein beta-component: cysI (NUG21_05535).

## Pentose phosphate pathway (Pentose phosphate cycle) (module M00004, partly present)
(1) beta-D-Glucose 6-phosphate <=> D-Glucono-1,5-lactone 6-phosphate. Reaction R02736 (zwf), as in step 1 of module M00006. Alternatively: Reaction R10907 (zwf), as in step 1 of module M00006.
(2) D-Glucono-1,5-lactone 6-phosphate <=> 6-Phospho-D-gluconate. Reaction R02035 (pgl), as in step 2 of module M00006.
(3) 6-Phospho-D-gluconate <=> D-Ribulose 5-phosphate. Reaction R01528 (gnd), as in step 3 of module M00006. Alternatively: Reaction R10221 (gnd), as in step 3 of module M00006.
(4) D-Ribulose 5-phosphate <=> D-Xylulose 5-phosphate. Reaction R01529.
(5) From the product of step 3: D-Ribulose 5-phosphate <=> D-Ribose 5-phosphate. Reaction R01056 (rpiA, NUG21_00370), as in step 5 of module M00007.
(6) D-Ribose 5-phosphate + D-Xylulose 5-phosphate <=> Sedoheptulose 7-phosphate + D-Glyceraldehyde 3-phosphate. Reaction R01641 (tkt), as in step 3 of module M00007.
(7) Sedoheptulose 7-phosphate + D-Glyceraldehyde 3-phosphate <=> D-Erythrose 4-phosphate + D-Fructose 6-phosphate. Reaction R08575 (tal), as in step 2 of module M00007.
(8) D-Erythrose 4-phosphate + D-Xylulose 5-phosphate <=> D-Fructose 6-phosphate + D-Glyceraldehyde 3-phosphate. Reaction R01067 (tkt), as in step 1 of module M00007.
(9) D-Fructose 6-phosphate <=> alpha-D-Glucose 6-phosphate. alpha-D-Glucose 6-phosphate <=> D-Fructose 6-phosphate (R13199, EC 5.3.1.9). Catalysed by glucose-6-phosphate isomerase: pgi (NUG21_11310).
(10) alpha-D-Glucose 6-phosphate <=> beta-D-Glucose 6-phosphate (R02739, EC 5.3.1.9). Catalysed by glucose-6-phosphate isomerase: pgi.

## Further reactions
- Acetyl-CoA <=> Malonyl-CoA. ATP + Acetyl-CoA + HCO3- <=> ADP + Orthophosphate + Malonyl-CoA (R00742, EC 6.4.1.2). Catalysed by acetyl-CoA carboxylase, biotin carboxylase subunit: accC (NUG21_18780); acetyl-CoA carboxylase carboxyl transferase subunit beta: accD (NUG21_13690); acetyl-CoA carboxylase biotin carboxyl carrier protein: accB (NUG21_18770).
- Phosphoenolpyruvate <=> Oxaloacetate. Orthophosphate + Oxaloacetate <=> H2O + Phosphoenolpyruvate + CO2 (R00345, EC 4.1.1.31). Catalysed by phosphoenolpyruvate carboxylase: ppc (NUG21_16920).
- Succinate <=> Succinyl-CoA. ATP + Succinate + CoA <=> ADP + Orthophosphate + Succinyl-CoA (R00405, EC 6.2.1.5). Catalysed by succinyl-CoA synthetase alpha subunit: sucD (NUG21_05750); succinyl-CoA synthetase beta subunit: sucC (NUG21_05745).
- 2-Oxoglutarate <=> Isocitrate. Isocitrate + NADP+ <=> 2-Oxoglutarate + CO2 + NADPH + H+ (R00267, EC 1.1.1.42). Catalysed by isocitrate dehydrogenase: NUG21_03335.
- Isocitrate <=> cis-Aconitate. Isocitrate <=> cis-Aconitate + H2O (R01900, EC 4.2.1.3). Catalysed by aconitate hydratase 2 / 2-methylisocitrate dehydratase: acnB.
- cis-Aconitate <=> Citrate. Citrate <=> cis-Aconitate + H2O (R01325, EC 4.2.1.3). Catalysed by aconitate hydratase 2 / 2-methylisocitrate dehydratase: acnB.
- Oxaloacetate + Acetyl-CoA <=> Citrate. Citrate + CoA <=> Acetyl-CoA + H2O + Oxaloacetate (R00351, EC 2.3.3.1, 2.3.3.5). Catalysed by citrate synthase: NUG21_15350; 2-methylcitrate synthase: prpC.
- Isocitrate <=> Oxalosuccinate. Isocitrate + NADP+ <=> Oxalosuccinate + NADPH + H+ (R01899, EC 1.1.1.42). Catalysed by isocitrate dehydrogenase: NUG21_03335.
- Oxalosuccinate <=> 2-Oxoglutarate. Oxalosuccinate <=> 2-Oxoglutarate + CO2 (R00268, EC 1.1.1.42). Catalysed by isocitrate dehydrogenase: NUG21_03335.
- 2-Oxoglutarate <=> L-Glutamate. L-Glutamate + NADP+ + H2O <=> 2-Oxoglutarate + Ammonia + NADPH + H+ (R00248, EC 1.4.1.13). Catalysed by glutamate synthase (NADPH) large chain: gltB (NUG21_01010).
- 3-Phospho-D-glyceroyl phosphate <=> D-Glyceraldehyde 3-phosphate. D-Glyceraldehyde 3-phosphate + Orthophosphate + NAD+ <=> 3-Phospho-D-glyceroyl phosphate + NADH + H+ (R01061, EC 1.2.1.12). Catalysed by glyceraldehyde 3-phosphate dehydrogenase (phosphorylating): gap (NUG21_05390).
- D-Glyceraldehyde 3-phosphate <=> Glycerone phosphate (R01015, EC 5.3.1.1). Catalysed by triosephosphate isomerase (TIM): tpiA (NUG21_13650).
- 3-Oxoadipyl-CoA <=> Succinyl-CoA. Succinyl-CoA + Acetyl-CoA <=> CoA + 3-Oxoadipyl-CoA (R00829, EC 2.3.1.174). Catalysed by 3-oxoadipyl-CoA thiolase: pcaF (NUG21_01665).
- Acetate <=> Acetyl-CoA. ATP + Acetate + CoA <=> AMP + Diphosphate + Acetyl-CoA (R00235, EC 6.2.1.1). Catalysed by acetyl-CoA synthetase: acs (NUG21_20505).
- 10-Formyltetrahydrofolate <=> 5,10-Methenyltetrahydrofolate. 5,10-Methenyltetrahydrofolate + H2O <=> 10-Formyltetrahydrofolate + H+ (R01655, EC 3.5.4.9). Catalysed by methylenetetrahydrofolate dehydrogenase (NADP+) / methenyltetrahydrofolate cyclohydrolase: folD (NUG21_09610).
- 5,10-Methenyltetrahydrofolate <=> 5,10-Methylenetetrahydrofolate. 5,10-Methylenetetrahydrofolate + NADP+ <=> 5,10-Methenyltetrahydrofolate + NADPH (R01220, EC 1.5.1.5). Catalysed by methylenetetrahydrofolate dehydrogenase (NADP+) / methenyltetrahydrofolate cyclohydrolase: folD.
- 5,10-Methylenetetrahydrofolate <=> 5-Methyltetrahydrofolate. 5-Methyltetrahydrofolate + NAD+ <=> 5,10-Methylenetetrahydrofolate + NADH + H+ (R07168, EC 1.5.1.54). Catalysed by methylenetetrahydrofolate reductase (NADH): metF (NUG21_16995).
- (2R)-3-Sulfolactate <=> 3-Sulfopyruvate. (2R)-3-Sulfolactate + NAD+ <=> 3-Sulfopyruvate + NADH + H+ (R07136, EC 1.1.1.37). Catalysed by malate dehydrogenase: NUG21_15975.
- D-Galactonate <=> 2-Dehydro-3-deoxy-D-galactonate. D-Galactonate <=> 2-Dehydro-3-deoxy-D-galactonate + H2O (R03033, EC 4.2.1.6). Catalysed by galactonate dehydratase: dgoD (NUG21_11395).
- L-Aspartate <=> 4-Phospho-L-aspartate. ATP + L-Aspartate <=> ADP + 4-Phospho-L-aspartate (R00480, EC 2.7.2.4). Catalysed by bifunctional aspartokinase / homoserine dehydrogenase 1: thrA (NUG21_11200).
- 3-Oxopropanoate <=> Acetyl-CoA. 3-Oxopropanoate + CoA + NAD+ <=> Acetyl-CoA + CO2 + NADH + H+ (R00705, EC 1.2.1.18, 1.2.1.27). Catalysed by malonate-semialdehyde dehydrogenase (acetylating) / methylmalonate-semialdehyde dehydrogenase: NUG21_20540.
- 3-Oxopropanoate <=> Acetyl-CoA. 3-Oxopropanoate + CoA + NADP+ <=> Acetyl-CoA + CO2 + NADPH + H+ (R00706, EC 1.2.1.18). Catalysed by malonate-semialdehyde dehydrogenase (acetylating) / methylmalonate-semialdehyde dehydrogenase: NUG21_20540.
- 6-Phospho-D-gluconate <=> 2-Dehydro-3-deoxy-6-phospho-D-gluconate. 6-Phospho-D-gluconate <=> 2-Dehydro-3-deoxy-6-phospho-D-gluconate + H2O (R02036, EC 4.2.1.12). Catalysed by phosphogluconate dehydratase: edd (NUG21_12240).
- 2-Oxo-2,3-dihydrofuran-5-acetate <=> 3-Oxoadipate. 2-Oxo-2,3-dihydrofuran-5-acetate + H2O <=> 3-Oxoadipate (R02991, EC 3.1.1.24). Catalysed by 3-oxoadipate enol-lactonase: pcaD (NUG21_01685).
- Acetaldehyde <=> Acetate. Acetaldehyde + NADP+ + H2O <=> Acetate + NADPH + H+ (R00711, EC 1.2.1.-). Catalysed by aldehyde dehydrogenase: NUG21_00145.
- Pyruvate <=> Phosphoenolpyruvate. ATP + Pyruvate <=> ADP + Phosphoenolpyruvate (R00200, EC 2.7.1.40). Catalysed by pyruvate kinase: pyk (NUG21_05425).
- Pyruvate <=> Acetyl-CoA. Pyruvate + CoA + NAD+ <=> Acetyl-CoA + CO2 + NADH + H+ (R00209, EC 1.2.1.104). Catalysed by pyruvate dehydrogenase E1 component: aceE (NUG21_18605); dihydrolipoyl dehydrogenase: lpdA (NUG21_08835), lpdA (NUG21_18000); pyruvate dehydrogenase E2 component (dihydrolipoyllysine-residue acetyltransferase): aceF (NUG21_18005).
- L-Glutamate <=> L-Glutamine. 2 L-Glutamate + NADP+ <=> L-Glutamine + 2-Oxoglutarate + NADPH + H+ (R00114, EC 1.4.1.13). Catalysed by glutamate synthase (NADPH) large chain: gltB.
- 2-Oxoglutarate <=> Succinyl-CoA. 2-Oxoglutarate + CoA + NAD+ <=> Succinyl-CoA + CO2 + NADH + H+ (R08549, EC 1.2.1.105). Catalysed by dihydrolipoyl dehydrogenase: lpdA; 2-oxoglutarate dehydrogenase E2 component (dihydrolipoamide succinyltransferase): sucB (NUG21_08840).
- L-Glutamate <=> L-Glutamyl-tRNA(Glu). tRNA(Glu) + L-Glutamate + ATP <=> L-Glutamyl-tRNA(Glu) + Diphosphate + AMP (R05578, EC 6.1.1.17). Catalysed by glutamyl-tRNA synthetase: gltX (NUG21_12895).
- L-Glutamyl-tRNA(Glu) <=> (S)-4-Amino-5-oxopentanoate. L-Glutamyl-tRNA(Glu) + NADPH + H+ <=> (S)-4-Amino-5-oxopentanoate + tRNA(Glu) + NADP+ (R04109, EC 1.2.1.70). Catalysed by glutamyl-tRNA reductase: hemA (NUG21_16290).
- 5-Aminolevulinate <=> Porphobilinogen. 2 5-Aminolevulinate <=> Porphobilinogen + 2 H2O (R00036, EC 4.2.1.24). Catalysed by porphobilinogen synthase: hemB (NUG21_01915).
- Porphobilinogen <=> Hydroxymethylbilane. 4 Porphobilinogen + H2O <=> Hydroxymethylbilane + 4 Ammonia (R00084, EC 2.5.1.61). Catalysed by hydroxymethylbilane synthase: hemC (NUG21_04030).
- Uroporphyrinogen III <=> Precorrin 2. 2 S-Adenosyl-L-methionine + Uroporphyrinogen III <=> 2 S-Adenosyl-L-homocysteine + Precorrin 2 (R03194, EC 2.1.1.107). Catalysed by uroporphyrin-III C-methyltransferase / precorrin-2 dehydrogenase / sirohydrochlorin ferrochelatase: cobA (NUG21_05490).
- Precorrin 2 <=> Sirohydrochlorin. Precorrin 2 + NAD+ <=> Sirohydrochlorin + NADH + H+ (R03947, EC 1.3.1.76). Catalysed by uroporphyrin-III C-methyltransferase / precorrin-2 dehydrogenase / sirohydrochlorin ferrochelatase: cobA.
- Isocitrate <=> Glyoxylate. Isocitrate <=> Succinate + Glyoxylate (R00479, EC 4.1.3.1). Catalysed by isocitrate/methylisocitrate lyase: aceA.
- D-Ribose 5-phosphate <=> 5-Phospho-alpha-D-ribose 1-diphosphate. ATP + D-Ribose 5-phosphate <=> AMP + 5-Phospho-alpha-D-ribose 1-diphosphate (R01049, EC 2.7.6.1). Catalysed by ribose-phosphate pyrophosphokinase: NUG21_16265.
- 2-Phospho-D-glycerate <=> 3-Phospho-D-glycerate (R01518, EC 5.4.2.11). Catalysed by 2,3-bisphosphoglycerate-dependent phosphoglycerate mutase: gpmA (NUG21_13020).
- alpha-D-Glucose 6-phosphate <=> beta-D-Fructose 6-phosphate (R02740, EC 5.3.1.9). Catalysed by glucose-6-phosphate isomerase: pgi.
- Homogentisate <=> 4-Maleylacetoacetate. Homogentisate + Oxygen <=> 4-Maleylacetoacetate (R02519, EC 1.13.11.5). Catalysed by homogentisate 1,2-dioxygenase: hmgA (NUG21_03285).
- 4-Maleylacetoacetate <=> 4-Fumarylacetoacetate (R03181, EC 5.2.1.2). Catalysed by maleylacetoacetate isomerase: maiA (NUG21_17700).
- 3,4-Dihydroxybenzoate <=> 3-Carboxy-cis,cis-muconate. 3,4-Dihydroxybenzoate + Oxygen <=> 3-Carboxy-cis,cis-muconate (R01631, EC 1.13.11.3). Catalysed by protocatechuate 3,4-dioxygenase, alpha subunit: pcaG (NUG21_01675); protocatechuate 3,4-dioxygenase, beta subunit: pcaH (NUG21_01670).
- 4-Hydroxybenzoate <=> 3,4-Dihydroxybenzoate. 4-Hydroxybenzoate + Oxygen + NADPH + H+ <=> 3,4-Dihydroxybenzoate + NADP+ + H2O (R01298, EC 1.14.13.2). Catalysed by p-hydroxybenzoate 3-monooxygenase: pobA (NUG21_01625).
- Formaldehyde <=> S-(Hydroxymethyl)glutathione. Glutathione + Formaldehyde <=> S-(Hydroxymethyl)glutathione (R06982, EC 4.4.1.22). Catalysed by S-(hydroxymethyl)glutathione synthase: gfa (NUG21_04585).
- S-(Hydroxymethyl)glutathione <=> S-Formylglutathione. S-(Hydroxymethyl)glutathione + NAD+ <=> S-Formylglutathione + NADH + H+ (R06983, EC 1.1.1.284). Catalysed by S-(hydroxymethyl)glutathione dehydrogenase / alcohol dehydrogenase: NUG21_04185.
- S-Formylglutathione <=> Formate. S-Formylglutathione + H2O <=> Formate + Glutathione (R00527, EC 3.1.2.12). Catalysed by S-formylglutathione hydrolase: fghA (NUG21_04590).
- 2-Dehydro-3-deoxy-D-gluconate <=> (4S)-4,6-Dihydroxy-2,5-dioxohexanoate. 2-Dehydro-3-deoxy-D-gluconate + NAD+ <=> (4S)-4,6-Dihydroxy-2,5-dioxohexanoate + NADH + H+ (R01542, EC 1.1.1.127). Catalysed by 2-dehydro-3-deoxy-D-gluconate 5-dehydrogenase: kduD (NUG21_00365).
- 3'-Phosphoadenylyl sulfate <=> Adenylyl sulfate. 3'-Phosphoadenylyl sulfate + H2O <=> Adenylyl sulfate + Orthophosphate (R00508, EC 3.1.3.7). Catalysed by 3'(2'), 5'-bisphosphate nucleotidase: cysQ (NUG21_06470).
- D-Glucose 1-phosphate <=> UDP-glucose. UTP + D-Glucose 1-phosphate <=> Diphosphate + UDP-glucose (R00289, EC 2.7.7.9). Catalysed by UTP--glucose-1-phosphate uridylyltransferase: galU (NUG21_09525).
- Ethanol <=> Acetaldehyde. Ethanol + NAD+ <=> Acetaldehyde + NADH + H+ (R00754, EC 1.1.1.1). Catalysed by S-(hydroxymethyl)glutathione dehydrogenase / alcohol dehydrogenase: NUG21_04185.
- Pyridoxamine <=> Pyridoxal. Pyridoxamine + H2O + Oxygen <=> Pyridoxal + Ammonia + Hydrogen peroxide (R01710, EC 1.4.3.5). Catalysed by pyridoxamine 5'-phosphate oxidase: pdxH (NUG21_06745).
- Pyridoxine <=> Pyridoxal. Pyridoxine + Oxygen <=> Pyridoxal + Hydrogen peroxide (R01711, EC 1.4.3.5). Catalysed by pyridoxamine 5'-phosphate oxidase: pdxH.
- O-Phospho-L-homoserine <=> L-Threonine. O-Phospho-L-homoserine + H2O <=> L-Threonine + Orthophosphate (R01466, EC 4.2.3.1). Catalysed by threonine synthase: thrC (NUG21_11190).
- L-Homoserine <=> L-Aspartate 4-semialdehyde. L-Homoserine + NAD+ <=> L-Aspartate 4-semialdehyde + NADH + H+ (R01773, EC 1.1.1.3). Catalysed by bifunctional aspartokinase / homoserine dehydrogenase 1: thrA.
- L-Homoserine <=> L-Aspartate 4-semialdehyde. L-Homoserine + NADP+ <=> L-Aspartate 4-semialdehyde + NADPH + H+ (R01775, EC 1.1.1.3). Catalysed by bifunctional aspartokinase / homoserine dehydrogenase 1: thrA.
- N-Succinyl-LL-2,6-diaminoheptanedioate <=> LL-2,6-Diaminoheptanedioate. N-Succinyl-LL-2,6-diaminoheptanedioate + H2O <=> Succinate + LL-2,6-Diaminoheptanedioate (R02734, EC 3.5.1.18). Catalysed by succinyl-diaminopimelate desuccinylase: dapE (NUG21_07320).
- LL-2,6-Diaminoheptanedioate <=> meso-2,6-Diaminoheptanedioate (R02735, EC 5.1.1.7). Catalysed by diaminopimelate epimerase: dapF (NUG21_04090).
- D-Allose 6-phosphate <=> D-Allulose 6-phosphate (R09030, EC 5.3.1.6). Catalysed by ribose 5-phosphate isomerase B: NUG21_00370.
- O-Phospho-L-serine <=> 3-Phosphonooxypyruvate. O-Phospho-L-serine + 2-Oxoglutarate <=> 3-Phosphonooxypyruvate + L-Glutamate (R04173, EC 2.6.1.52). Catalysed by phosphoserine aminotransferase: serC (NUG21_09295).
- 2,3,4,5-Tetrahydrodipicolinate <=> (2S,4S)-4-Hydroxy-2,3,4,5-tetrahydrodipicolinate. 2,3,4,5-Tetrahydrodipicolinate + NAD+ + H2O <=> (2S,4S)-4-Hydroxy-2,3,4,5-tetrahydrodipicolinate + NADH + H+ (R04198, EC 1.17.1.8). Catalysed by 4-hydroxy-tetrahydrodipicolinate reductase: dapB (NUG21_11005).
- 2,3,4,5-Tetrahydrodipicolinate <=> (2S,4S)-4-Hydroxy-2,3,4,5-tetrahydrodipicolinate. 2,3,4,5-Tetrahydrodipicolinate + NADP+ + H2O <=> (2S,4S)-4-Hydroxy-2,3,4,5-tetrahydrodipicolinate + NADPH + H+ (R04199, EC 1.17.1.8). Catalysed by 4-hydroxy-tetrahydrodipicolinate reductase: dapB.
- Protoanemonin <=> cis-Acetylacrylate. Protoanemonin + H2O <=> cis-Acetylacrylate (R05510, EC 3.1.1.45). Catalysed by carboxymethylenebutenolidase: NUG21_13800.
- 2,3,4,5-Tetrahydrodipicolinate <=> N-Succinyl-2-L-amino-6-oxoheptanedioate. Succinyl-CoA + 2,3,4,5-Tetrahydrodipicolinate + H2O <=> CoA + N-Succinyl-2-L-amino-6-oxoheptanedioate (R04365, EC 2.3.1.117). Catalysed by 2,3,4,5-tetrahydropyridine-2,6-dicarboxylate N-succinyltransferase: dapD (NUG21_07295).
- cis-4-Carboxymethylenebut-2-en-4-olide <=> 2-Maleylacetate. cis-4-Carboxymethylenebut-2-en-4-olide + H2O <=> 2-Maleylacetate (R03893, EC 3.1.1.45). Catalysed by carboxymethylenebutenolidase: NUG21_13800.
- trans-3-Chloro-2-propene-1-ol <=> trans-3-Chloroallyl aldehyde. trans-3-Chloro-2-propene-1-ol + NAD+ <=> trans-3-Chloroallyl aldehyde + NADH + H+ (R05233, EC 1.1.1.1). Catalysed by S-(hydroxymethyl)glutathione dehydrogenase / alcohol dehydrogenase: NUG21_04185.
- cis-3-Chloro-2-propene-1-ol <=> cis-3-Chloroallyl aldehyde. cis-3-Chloro-2-propene-1-ol + NAD+ <=> cis-3-Chloroallyl aldehyde + NADH + H+ (R05234, EC 1.1.1.1). Catalysed by S-(hydroxymethyl)glutathione dehydrogenase / alcohol dehydrogenase: NUG21_04185.
- cis-2-Chloro-4-carboxymethylenebut-2-en-1,4-olide <=> 2-Chloromaleylacetate. cis-2-Chloro-4-carboxymethylenebut-2-en-1,4-olide + H2O <=> 2-Chloromaleylacetate (R05511, EC 3.1.1.45). Catalysed by carboxymethylenebutenolidase: NUG21_13800.
- trans-4-Carboxymethylenebut-2-en-4-olide <=> 2-Maleylacetate. trans-4-Carboxymethylenebut-2-en-4-olide + H2O <=> 2-Maleylacetate (R06838, EC 3.1.1.45). Catalysed by carboxymethylenebutenolidase: NUG21_13800.
- 2,5-Dichloro-carboxymethylenebut-2-en-4-olide <=> 2,5-Dichloro-4-oxohex-2-enedioate. 2,5-Dichloro-carboxymethylenebut-2-en-4-olide + H2O <=> 2,5-Dichloro-4-oxohex-2-enedioate (R06835, EC 3.1.1.45). Catalysed by carboxymethylenebutenolidase: NUG21_13800.
- 1-Hydroxymethylnaphthalene <=> 1-Naphthaldehyde. 1-Hydroxymethylnaphthalene + NAD+ <=> 1-Naphthaldehyde + NADH + H+ (R06917, EC 1.1.1.1). Catalysed by S-(hydroxymethyl)glutathione dehydrogenase / alcohol dehydrogenase: NUG21_04185.
- (2-Naphthyl)methanol <=> 2-Naphthaldehyde. (2-Naphthyl)methanol + NAD+ <=> 2-Naphthaldehyde + NADH + H+ (R06927, EC 1.1.1.1). Catalysed by S-(hydroxymethyl)glutathione dehydrogenase / alcohol dehydrogenase: NUG21_04185.
- 5-Fluoromuconolactone <=> 2-Maleylacetate. 5-Fluoromuconolactone + H2O <=> 2-Maleylacetate + Hydrofluoric acid (R08120, EC 3.1.1.45). Catalysed by carboxymethylenebutenolidase: NUG21_13800.
- 4-Fluoromuconolactone <=> 2-Maleylacetate. 4-Fluoromuconolactone + H2O <=> 2-Maleylacetate + Hydrofluoric acid (R08121, EC 3.1.1.45). Catalysed by carboxymethylenebutenolidase: NUG21_13800.
- 2,3,5-Trichlorodienelactone <=> 2,3,5-Trichloromaleylacetate. 2,3,5-Trichlorodienelactone + H2O <=> 2,3,5-Trichloromaleylacetate (R09136, EC 3.1.1.45). Catalysed by carboxymethylenebutenolidase: NUG21_13800.
- 3-Chloro-2-methyldienelactone <=> 3-Chloro-2-methylmaleylacetate. 3-Chloro-2-methyldienelactone + H2O <=> 3-Chloro-2-methylmaleylacetate (R09220, EC 3.1.1.45). Catalysed by carboxymethylenebutenolidase: NUG21_13800.
- 2-Chloro-5-methyl-cis-dienelactone <=> 2-Chloro-5-methylmaleylacetate. 2-Chloro-5-methyl-cis-dienelactone + H2O <=> 2-Chloro-5-methylmaleylacetate (R09222, EC 3.1.1.45). Catalysed by carboxymethylenebutenolidase: NUG21_13800.

## Modules complete in this genome
- Pentose phosphate pathway, oxidative phase, glucose-6P => ribulose-5P (M00006)
- Pentose phosphate pathway, non-oxidative phase, fructose-6P => ribose-5P (M00007)
- Entner-Doudoroff pathway, glucose-6P => glyceraldehyde-3P + pyruvate (M00008)
- Assimilatory sulfate reduction, sulfate => H2S (M00176)
- CAM (Crassulacean acid metabolism), dark (M00168)
- Methylcitrate cycle (M00982)
